# Biosynthesis of amino acids - Streptococcus pneumoniae Taiwan19F-14 (serotype 19F)
KEGG pathway snt01230
Organism: Streptococcus pneumoniae Taiwan19F-14 (serotype 19F) (Prokaryotes > Bacteria > Bacilli > Streptococcus)
Derived from the reference map by orthology, which does not show that the pathway is active here.
Class: Pathway map

This map presents a modular architecture of the biosynthesis pathways of twenty amino acids, which may be viewed as consisting of the core part and its extensions. The core part is the KEGG module for conversion of three-carbon compounds from glyceraldehyde-3P to pyruvate, together with the pathways around serine and glycine. This KEGG module is the most conserved one in the KEGG MODULE database and is found in almost all the completely sequenced genomes. The extensions are the pathways containing the reaction modules RM001, RM033, RM032, and RM002 for biosynthesis of branched-chain amino acids (left) and basic amino acids (bottom), and the pathways for biosynthesis of histidine and aromatic amino acids (top right). It is interesting to note that the so-called essential amino acids that cannot be synthesized in human and other organisms generally appear in these extensions. Furthermore, the bottom extension of basic amino acids appears to be most divergent containing multiple pathways for lysine biosynthesis and multiple gene sets for arginine biosynthesis.

Valine/isoleucine biosynthesis, pyruvate => valine / 2-oxobutanoate => isoleucine (module M00019, complete in this genome):
1) Pyruvate => (S)-2-Acetolactate. (S)-2-Acetolactate + CO2 <=> 2 Pyruvate (R00226, EC 2.2.1.6). Catalysed by acetolactate synthase I/II/III large subunit: ilvB (SPT_0481); acetolactate synthase I/III small subunit: ilvN (SPT_0482).
2) (S)-2-Acetolactate <=> 3-Hydroxy-3-methyl-2-oxobutanoic acid (R05071, EC 1.1.1.86). Catalysed by ketol-acid reductoisomerase: ilvC (SPT_0483).
3) 3-Hydroxy-3-methyl-2-oxobutanoic acid => (R)-2,3-Dihydroxy-3-methylbutanoate. (R)-2,3-Dihydroxy-3-methylbutanoate + NADP+ <=> 3-Hydroxy-3-methyl-2-oxobutanoic acid + NADPH + H+ (R04440, EC 1.1.1.86). Catalysed by ketol-acid reductoisomerase: ilvC.
* Alternative to steps 2-3: (S)-2-Acetolactate => (R)-2,3-Dihydroxy-3-methylbutanoate. (R)-2,3-Dihydroxy-3-methylbutanoate + NADP+ <=> (S)-2-Acetolactate + NADPH + H+ (R04439, EC 1.1.1.86). Catalysed by ketol-acid reductoisomerase: ilvC.
4) (R)-2,3-Dihydroxy-3-methylbutanoate => 3-Methyl-2-oxobutanoic acid. (R)-2,3-Dihydroxy-3-methylbutanoate <=> 3-Methyl-2-oxobutanoic acid + H2O (R04441, EC 4.2.1.9). Catalysed by dihydroxy-acid dehydratase: ilvD (SPT_2138).
5) 3-Methyl-2-oxobutanoic acid <=> L-Valine. L-Valine + 2-Oxoglutarate <=> 3-Methyl-2-oxobutanoic acid + L-Glutamate (R01214, EC 2.6.1.42). Catalysed by branched-chain amino acid aminotransferase: ilvE (SPT_1348).
6) New starting compound: 2-Oxobutanoate => (S)-2-Aceto-2-hydroxybutanoate. Pyruvate + 2-Oxobutanoate <=> (S)-2-Aceto-2-hydroxybutanoate + CO2 (R08648, EC 2.2.1.6). Catalysed by acetolactate synthase I/II/III large subunit: ilvB; acetolactate synthase I/III small subunit: ilvN.
7) (S)-2-Aceto-2-hydroxybutanoate <=> (R)-3-Hydroxy-3-methyl-2-oxopentanoate (R05069, EC 1.1.1.86). Catalysed by ketol-acid reductoisomerase: ilvC.
8) (R)-3-Hydroxy-3-methyl-2-oxopentanoate => (R)-2,3-Dihydroxy-3-methylpentanoate. (R)-2,3-Dihydroxy-3-methylpentanoate + NADP+ <=> (R)-3-Hydroxy-3-methyl-2-oxopentanoate + NADPH + H+ (R05068, EC 1.1.1.86). Catalysed by ketol-acid reductoisomerase: ilvC.
9) (R)-2,3-Dihydroxy-3-methylpentanoate => (S)-3-Methyl-2-oxopentanoic acid. (R)-2,3-Dihydroxy-3-methylpentanoate <=> (S)-3-Methyl-2-oxopentanoic acid + H2O (R05070, EC 4.2.1.9). Catalysed by dihydroxy-acid dehydratase: ilvD.
10) (S)-3-Methyl-2-oxopentanoic acid <=> L-Isoleucine. L-Isoleucine + 2-Oxoglutarate <=> (S)-3-Methyl-2-oxopentanoic acid + L-Glutamate (R02199, EC 2.6.1.42). Catalysed by branched-chain amino acid aminotransferase: ilvE.

Tryptophan biosynthesis, chorismate => tryptophan (module M00023, complete in this genome):
1) Chorismate => Anthranilate. Chorismate + Ammonia <=> Anthranilate + Pyruvate + H2O (R00985, EC 4.1.3.27). Catalysed by anthranilate synthase component I: trpE (SPT_1740); anthranilate synthase component II: pabA (SPT_1739). Alternatively: Chorismate + L-Glutamine <=> Anthranilate + Pyruvate + L-Glutamate (R00986, EC 4.1.3.27). Catalysed by anthranilate synthase component I: trpE; anthranilate synthase component II: pabA.
2) Anthranilate => N-(5-Phospho-D-ribosyl)anthranilate. N-(5-Phospho-D-ribosyl)anthranilate + Diphosphate <=> Anthranilate + 5-Phospho-alpha-D-ribose 1-diphosphate (R01073, EC 2.4.2.18). Catalysed by anthranilate phosphoribosyltransferase: trpD (SPT_1738).
3) N-(5-Phospho-D-ribosyl)anthranilate <=> 1-(2-Carboxyphenylamino)-1-deoxy-D-ribulose 5-phosphate (R03509, EC 5.3.1.24). Catalysed by phosphoribosylanthranilate isomerase: trpF (SPT_1736).
4) 1-(2-Carboxyphenylamino)-1-deoxy-D-ribulose 5-phosphate => Indoleglycerol phosphate. 1-(2-Carboxyphenylamino)-1-deoxy-D-ribulose 5-phosphate <=> Indoleglycerol phosphate + CO2 + H2O (R03508, EC 4.1.1.48). Catalysed by indole-3-glycerol phosphate synthase: trpC (SPT_1737).
5) Indoleglycerol phosphate => L-Tryptophan. L-Serine + Indoleglycerol phosphate <=> L-Tryptophan + D-Glyceraldehyde 3-phosphate + H2O (R02722, EC 4.2.1.20). Catalysed by tryptophan synthase alpha chain: trpA (SPT_1734); tryptophan synthase beta chain: trpB (SPT_1735).

Glycolysis, core module involving three-carbon compounds (module M00002, complete in this genome):
1) Glycerone phosphate <=> D-Glyceraldehyde 3-phosphate. D-Glyceraldehyde 3-phosphate <=> Glycerone phosphate (R01015, EC 5.3.1.1). Catalysed by triosephosphate isomerase (TIM): tpiA (SPT_1514).
2) D-Glyceraldehyde 3-phosphate <=> 3-Phospho-D-glyceroyl phosphate. D-Glyceraldehyde 3-phosphate + Orthophosphate + NAD+ <=> 3-Phospho-D-glyceroyl phosphate + NADH + H+ (R01061, EC 1.2.1.12). Catalysed by glyceraldehyde 3-phosphate dehydrogenase (phosphorylating): gap (SPT_2008).
3) 3-Phospho-D-glyceroyl phosphate <=> 3-Phospho-D-glycerate. ATP + 3-Phospho-D-glycerate <=> ADP + 3-Phospho-D-glyceroyl phosphate (R01512, EC 2.7.2.3). Catalysed by phosphoglycerate kinase: pgk (SPT_0536).
4) 3-Phospho-D-glycerate <=> 2-Phospho-D-glycerate. 2-Phospho-D-glycerate <=> 3-Phospho-D-glycerate (R01518, EC 5.4.2.11). Catalysed by 2,3-bisphosphoglycerate-dependent phosphoglycerate mutase: SPT_1595.
5) 2-Phospho-D-glycerate <=> Phosphoenolpyruvate. 2-Phospho-D-glycerate <=> Phosphoenolpyruvate + H2O (R00658, EC 4.2.1.11). Catalysed by enolase 1/2/3: eno (SPT_1173).
6) Phosphoenolpyruvate => Pyruvate. ATP + Pyruvate <=> ADP + Phosphoenolpyruvate (R00200, EC 2.7.1.40). Catalysed by pyruvate kinase: pyk (SPT_1302).

Proline biosynthesis, glutamate => proline (module M00015, complete in this genome):
1) L-Glutamate => L-Glutamyl 5-phosphate. ATP + L-Glutamate <=> ADP + L-Glutamyl 5-phosphate (R00239, EC 2.7.2.11). Catalysed by glutamate 5-kinase: proB (SPT_1268).
2) L-Glutamyl 5-phosphate => L-Glutamate 5-semialdehyde. L-Glutamate 5-semialdehyde + Orthophosphate + NADP+ <=> L-Glutamyl 5-phosphate + NADPH + H+ (R03313, EC 1.2.1.41). Catalysed by glutamate-5-semialdehyde dehydrogenase: proA (SPT_1267).
3) L-Glutamate 5-semialdehyde => (S)-1-Pyrroline-5-carboxylate. L-Glutamate 5-semialdehyde <=> (S)-1-Pyrroline-5-carboxylate + H2O (R03314). Non-enzymatic.
4) (S)-1-Pyrroline-5-carboxylate => L-Proline. L-Proline + NADP+ <=> (S)-1-Pyrroline-5-carboxylate + NADPH + H+ (R01251, EC 1.5.1.2). Catalysed by pyrroline-5-carboxylate reductase: proC (SPT_1266).

Cysteine biosynthesis, serine => cysteine (module M00021, complete in this genome):
1) L-Serine => O-Acetyl-L-serine. L-Serine + Acetyl-CoA <=> O-Acetyl-L-serine + CoA (R00586, EC 2.3.1.30). Catalysed by serine O-acetyltransferase: cysE (SPT_0618).
2) O-Acetyl-L-serine + Hydrogen sulfide => L-Cysteine. O-Acetyl-L-serine + Hydrogen sulfide <=> L-Cysteine + Acetate (R00897, EC 2.5.1.47). Catalysed by cysteine synthase: cysK (SPT_2228).

Lysine biosynthesis, acetyl-DAP pathway, aspartate => lysine (module M00525, partly present):
1) L-Aspartate => 4-Phospho-L-aspartate. ATP + L-Aspartate <=> ADP + 4-Phospho-L-aspartate (R00480, EC 2.7.2.4). Catalysed by aspartate kinase: SPT_0450.
2) 4-Phospho-L-aspartate => L-Aspartate 4-semialdehyde. L-Aspartate 4-semialdehyde + Orthophosphate + NADP+ <=> 4-Phospho-L-aspartate + NADPH + H+ (R02291, EC 1.2.1.11). Catalysed by aspartate-semialdehyde dehydrogenase: asd (SPT_1067).
3) L-Aspartate 4-semialdehyde => (2S,4S)-4-Hydroxy-2,3,4,5-tetrahydrodipicolinate. L-Aspartate 4-semialdehyde + Pyruvate <=> (2S,4S)-4-Hydroxy-2,3,4,5-tetrahydrodipicolinate + H2O (R10147, EC 4.3.3.7). Catalysed by 4-hydroxy-tetrahydrodipicolinate synthase: dapA (SPT_1068).
4) (2S,4S)-4-Hydroxy-2,3,4,5-tetrahydrodipicolinate => 2,3,4,5-Tetrahydrodipicolinate. 2,3,4,5-Tetrahydrodipicolinate + NAD+ + H2O <=> (2S,4S)-4-Hydroxy-2,3,4,5-tetrahydrodipicolinate + NADH + H+ (R04198, EC 1.17.1.8). Catalysed by 4-hydroxy-tetrahydrodipicolinate reductase: dapB (SPT_1497). Alternatively: 2,3,4,5-Tetrahydrodipicolinate + NADP+ + H2O <=> (2S,4S)-4-Hydroxy-2,3,4,5-tetrahydrodipicolinate + NADPH + H+ (R04199, EC 1.17.1.8). Catalysed by 4-hydroxy-tetrahydrodipicolinate reductase: dapB.
5) 2,3,4,5-Tetrahydrodipicolinate => N-Acetyl-L-2-amino-6-oxopimelate. Reaction R04364. No gene is listed for this step.
6) N-Acetyl-L-2-amino-6-oxopimelate => N6-Acetyl-LL-2,6-diaminoheptanedioate. N6-Acetyl-LL-2,6-diaminoheptanedioate + 2-Oxoglutarate <=> N-Acetyl-L-2-amino-6-oxopimelate + L-Glutamate (R04467, EC 2.6.1.-). Catalysed by aminotransferase: SPT_0073.
7) N6-Acetyl-LL-2,6-diaminoheptanedioate => LL-2,6-Diaminoheptanedioate. N6-Acetyl-LL-2,6-diaminoheptanedioate + H2O <=> Acetate + LL-2,6-Diaminoheptanedioate (R02733, EC 3.5.1.47). Catalysed by N-acetyldiaminopimelate deacetylase: SPT_2105.
8) LL-2,6-Diaminoheptanedioate => meso-2,6-Diaminoheptanedioate. Reaction R02735. No gene is listed for this step.
9) meso-2,6-Diaminoheptanedioate => L-Lysine. meso-2,6-Diaminoheptanedioate <=> L-Lysine + CO2 (R00451, EC 4.1.1.20). Catalysed by diaminopimelate decarboxylase: SPT_1957.

Lysine biosynthesis, succinyl-DAP pathway, aspartate => lysine (module M00016, partly present):
1) L-Aspartate => 4-Phospho-L-aspartate. Reaction R00480 (SPT_0450), as in step 1 of module M00525.
2) 4-Phospho-L-aspartate => L-Aspartate 4-semialdehyde. Reaction R02291 (asd), as in step 2 of module M00525.
3) L-Aspartate 4-semialdehyde => (2S,4S)-4-Hydroxy-2,3,4,5-tetrahydrodipicolinate. Reaction R10147 (dapA), as in step 3 of module M00525.
4) (2S,4S)-4-Hydroxy-2,3,4,5-tetrahydrodipicolinate => 2,3,4,5-Tetrahydrodipicolinate. Reaction R04198 (dapB), as in step 4 of module M00525. Alternatively: Reaction R04199 (dapB), as in step 4 of module M00525.
5) 2,3,4,5-Tetrahydrodipicolinate => N-Succinyl-2-L-amino-6-oxoheptanedioate. Succinyl-CoA + 2,3,4,5-Tetrahydrodipicolinate + H2O <=> CoA + N-Succinyl-2-L-amino-6-oxoheptanedioate (R04365, EC 2.3.1.117). Catalysed by 2,3,4,5-tetrahydropyridine-2,6-dicarboxylate N-succinyltransferase: SPT_2106.
6) N-Succinyl-2-L-amino-6-oxoheptanedioate => N-Succinyl-LL-2,6-diaminoheptanedioate. Reaction R04475. No gene is listed for this step.
7) N-Succinyl-LL-2,6-diaminoheptanedioate => LL-2,6-Diaminoheptanedioate. N-Succinyl-LL-2,6-diaminoheptanedioate + H2O <=> Succinate + LL-2,6-Diaminoheptanedioate (R02734, EC 3.5.1.18). Catalysed by succinyl-diaminopimelate desuccinylase: SPT_0197.
8) LL-2,6-Diaminoheptanedioate => meso-2,6-Diaminoheptanedioate. Reaction R02735. No gene is listed for this step.
9) meso-2,6-Diaminoheptanedioate => L-Lysine. Reaction R00451 (SPT_1957), as in step 9 of module M00525.

Methionine biosynthesis, aspartate => homoserine => methionine (module M00017, partly present):
1) L-Aspartate => 4-Phospho-L-aspartate. Reaction R00480 (SPT_0450), as in step 1 of module M00525.
2) 4-Phospho-L-aspartate => L-Aspartate 4-semialdehyde. Reaction R02291 (asd), as in step 2 of module M00525.
3) L-Aspartate 4-semialdehyde => L-Homoserine. Reaction R01773 or R01775. No gene is listed for this step.
4) L-Homoserine => O-Succinyl-L-homoserine. Succinyl-CoA + L-Homoserine <=> CoA + O-Succinyl-L-homoserine (R01777, EC 2.3.1.46). Catalysed by homoserine O-succinyltransferase/O-acetyltransferase: metA (SPT_1516).
5) O-Succinyl-L-homoserine => L-Cystathionine. O-Succinyl-L-homoserine + L-Cysteine <=> L-Cystathionine + Succinate (R03260, EC 2.5.1.48). Catalysed by cystathionine gamma-synthase: SPT_1463.
6) From the product of step 3: L-Homoserine => O-Phospho-L-homoserine. ATP + L-Homoserine <=> ADP + O-Phospho-L-homoserine (R01771, EC 2.7.1.39). Catalysed by homoserine kinase: thrB (SPT_0914).
7) O-Phospho-L-homoserine => L-Cystathionine. Reaction R13363. No gene is listed for this step.
8) L-Cystathionine => L-Homocysteine. L-Cystathionine + H2O <=> L-Homocysteine + Ammonia + Pyruvate (R01286, EC 4.4.1.13). Catalysed by cysteine-S-conjugate beta-lyase: SPT_1462.
9) L-Homocysteine => L-Methionine. 5-Methyltetrahydropteroyltri-L-glutamate + L-Homocysteine <=> Tetrahydropteroyltri-L-glutamate + L-Methionine (R04405, EC 2.1.1.14). Catalysed by 5-methyltetrahydropteroyltriglutamate--homocysteine methyltransferase: metE (SPT_0615).

Shikimate pathway, phosphoenolpyruvate + erythrose-4P => chorismate (module M00022, partly present):
1) Phosphoenolpyruvate + D-Erythrose 4-phosphate => 2-Dehydro-3-deoxy-D-arabino-heptonate 7-phosphate. Phosphoenolpyruvate + D-Erythrose 4-phosphate + H2O <=> 2-Dehydro-3-deoxy-D-arabino-heptonate 7-phosphate + Orthophosphate (R01826, EC 2.5.1.54). Catalysed by 3-deoxy-7-phosphoheptulonate synthase: SPT_1638, SPT_1639.
2) 2-Dehydro-3-deoxy-D-arabino-heptonate 7-phosphate => 3-Dehydroquinate. 2-Dehydro-3-deoxy-D-arabino-heptonate 7-phosphate <=> 3-Dehydroquinate + Orthophosphate (R03083, EC 4.2.3.4). Catalysed by 3-dehydroquinate synthase: aroB (SPT_0898).
3) 3-Dehydroquinate => 3-Dehydroshikimate. 3-Dehydroquinate <=> 3-Dehydroshikimate + H2O (R03084, EC 4.2.1.10). Catalysed by 3-dehydroquinate dehydratase I: aroD (SPT_0896).
4) 3-Dehydroshikimate => Shikimate. Reaction R02413. No gene is listed for this step.
5) Shikimate => Shikimate 3-phosphate. ATP + Shikimate <=> ADP + Shikimate 3-phosphate (R02412, EC 2.7.1.71). Catalysed by shikimate kinase: aroK (SPT_0903).
6) Shikimate 3-phosphate => 5-O-(1-Carboxyvinyl)-3-phosphoshikimate. Phosphoenolpyruvate + Shikimate 3-phosphate <=> Orthophosphate + 5-O-(1-Carboxyvinyl)-3-phosphoshikimate (R03460, EC 2.5.1.19). Catalysed by 3-phosphoshikimate 1-carboxyvinyltransferase: aroA (SPT_0902).
7) 5-O-(1-Carboxyvinyl)-3-phosphoshikimate => Chorismate. 5-O-(1-Carboxyvinyl)-3-phosphoshikimate <=> Chorismate + Orthophosphate (R01714, EC 4.2.3.5). Catalysed by chorismate synthase: aroC (SPT_0899).

Pentose phosphate pathway, non-oxidative phase, fructose-6P => ribose-5P (module M00007, partly present):
1) D-Fructose 6-phosphate + D-Glyceraldehyde 3-phosphate <=> D-Erythrose 4-phosphate + D-Xylulose 5-phosphate (R01067, EC 2.2.1.1). Catalysed by transketolase: tkt1 (SPT_1555), tkt2 (SPT_2025), SPT_2139, SPT_2140.
2) D-Erythrose 4-phosphate + D-Fructose 6-phosphate <=> Sedoheptulose 7-phosphate + D-Glyceraldehyde 3-phosphate. Reaction R08575. No gene is listed for this step.
3) Sedoheptulose 7-phosphate + D-Glyceraldehyde 3-phosphate <=> D-Ribose 5-phosphate + D-Xylulose 5-phosphate (R01641, EC 2.2.1.1). Catalysed by transketolase: tkt1, tkt2, SPT_2139, SPT_2140.
4) D-Xylulose 5-phosphate <=> D-Ribulose 5-phosphate. D-Ribulose 5-phosphate <=> D-Xylulose 5-phosphate (R01529, EC 5.1.3.1). Catalysed by ribulose-phosphate 3-epimerase: rpe (SPT_1962).
5) D-Ribulose 5-phosphate <=> D-Ribose 5-phosphate. D-Ribose 5-phosphate <=> D-Ribulose 5-phosphate (R01056, EC 5.3.1.6). Catalysed by ribose 5-phosphate isomerase A: rpiA (SPT_1374).

Cysteine biosynthesis, methionine => cysteine (module M00609, partly present):
1) L-Methionine => S-Adenosyl-L-methionine. Orthophosphate + Diphosphate + S-Adenosyl-L-methionine <=> ATP + L-Methionine + H2O (R00177, EC 2.5.1.6). Catalysed by S-adenosylmethionine synthetase: metK (SPT_0775).
2) S-Adenosyl-L-methionine => S-Adenosyl-L-homocysteine. Reaction R10404. No gene is listed for this step.
3) S-Adenosyl-L-homocysteine => S-Ribosyl-L-homocysteine. S-Adenosyl-L-homocysteine + H2O <=> S-Ribosyl-L-homocysteine + Adenine (R00194, EC 3.2.2.9). Catalysed by adenosylhomocysteine nucleosidase: mtnN (SPT_1213).
4) S-Ribosyl-L-homocysteine => L-Homocysteine. S-Ribosyl-L-homocysteine <=> (S)-4,5-Dihydroxypentane-2,3-dione + L-Homocysteine (R01291, EC 4.4.1.21). Catalysed by S-ribosylhomocysteine lyase: luxS (SPT_0389).
5) L-Homocysteine => L-Cystathionine. Reaction R10305. No gene is listed for this step.
6) L-Cystathionine => L-Cysteine. Reaction R01001. No gene is listed for this step.

Phenylalanine biosynthesis, chorismate => phenylpyruvate => phenylalanine (module M00024, partly present):
1) Chorismate <=> Prephenate (R01715, EC 5.4.99.5). Catalysed by chorismate mutase: SPT_0930.
2) Prephenate => Phenylpyruvate. Prephenate <=> Phenylpyruvate + H2O + CO2 (R01373, EC 4.2.1.51). Catalysed by prephenate dehydratase: SPT_0904.
3) Phenylpyruvate => L-Phenylalanine. Reaction R00694. No gene is listed for this step.

Formaldehyde assimilation, ribulose monophosphate pathway (module M00345, partly present):
1) D-Ribulose 5-phosphate + Formaldehyde <=> D-arabino-Hex-3-ulose 6-phosphate. Reaction R05338. No gene is listed for this step.
2) D-arabino-Hex-3-ulose 6-phosphate <=> D-Fructose 6-phosphate. Reaction R05339. No gene is listed for this step.
3) D-Fructose 6-phosphate <=> D-Fructose 1,6-bisphosphate. ATP + D-Fructose 6-phosphate <=> ADP + D-Fructose 1,6-bisphosphate (R00756, EC 2.7.1.11). Catalysed by 6-phosphofructokinase 1: pfkA (SPT_1303).
4) D-Fructose 1,6-bisphosphate <=> D-Glyceraldehyde 3-phosphate. D-Fructose 1,6-bisphosphate <=> Glycerone phosphate + D-Glyceraldehyde 3-phosphate (R01068, EC 4.1.2.13). Catalysed by fructose-bisphosphate aldolase, class II: SPT_0631.

Further reactions:
* L-Threonine => 2-Oxobutanoate. L-Threonine <=> 2-Oxobutanoate + Ammonia (R00996, EC 4.3.1.19). Catalysed by threonine dehydratase: ilvA (SPT_0486).
* Carbamoyl phosphate + L-Ornithine => L-Citrulline. Carbamoyl phosphate + L-Ornithine <=> Orthophosphate + L-Citrulline (R01398, EC 2.1.3.3). Catalysed by ornithine carbamoyltransferase: argF (SPT_2161).
* O-Phospho-L-homoserine => L-Threonine. O-Phospho-L-homoserine + H2O <=> L-Threonine + Orthophosphate (R01466, EC 4.2.3.1). Catalysed by threonine synthase: thrC (SPT_2061).
* (R)-2-Methylmalate => 2-Methylmaleate. (R)-2-Methylmalate <=> 2-Methylmaleate + H2O (R03896, EC 4.2.1.35). Catalysed by 3-isopropylmalate/(R)-2-methylmalate dehydratase small subunit: SPT_0973.
* 2-Methylmaleate => D-erythro-3-Methylmalate. 2-Methylmaleate + H2O <=> D-erythro-3-Methylmalate (R03898, EC 4.2.1.35). Catalysed by 3-isopropylmalate/(R)-2-methylmalate dehydratase small subunit: SPT_0973.
* D-erythro-3-Methylmalate => 2-Oxobutanoate. 2-Oxobutanoate + CO2 + NADH + H+ <=> D-erythro-3-Methylmalate + NAD+ (R00994, EC 1.1.1.85). Catalysed by 3-isopropylmalate dehydrogenase: leuB (SPT_0971).
* Prephenate => 3-(4-Hydroxyphenyl)pyruvate. Prephenate + NAD+ <=> 3-(4-Hydroxyphenyl)pyruvate + CO2 + NADH + H+ (R01728, EC 1.3.1.12). Catalysed by prephenate dehydrogenase: SPT_0900.
* L-Arogenate => L-Phenylalanine. L-Arogenate <=> L-Phenylalanine + H2O + CO2 (R00691, EC 4.2.1.51). Catalysed by prephenate dehydratase: SPT_0904.
* D-Ribose 5-phosphate => 5-Phospho-alpha-D-ribose 1-diphosphate. ATP + D-Ribose 5-phosphate <=> AMP + 5-Phospho-alpha-D-ribose 1-diphosphate (R01049, EC 2.7.6.1). Catalysed by ribose-phosphate pyrophosphokinase: SPT_0066, SPT_1140.
* alpha-Isopropylmalate => (2R,3S)-3-Isopropylmalate. (2R,3S)-3-Isopropylmalate <=> alpha-Isopropylmalate (R10170, EC 4.2.1.33). Catalysed by 3-isopropylmalate/(R)-2-methylmalate dehydratase small subunit: SPT_0973.
* (2R,3S)-3-Isopropylmalate => 4-Methyl-2-oxopentanoate. (2R,3S)-3-Isopropylmalate + NAD+ <=> 4-Methyl-2-oxopentanoate + CO2 + NADH + H+ (R10052, EC 1.1.1.85). Catalysed by 3-isopropylmalate dehydrogenase: leuB.
* L-Aspartate => L-Asparagine. ATP + L-Aspartate + Ammonia <=> AMP + Diphosphate + L-Asparagine (R00483, EC 6.3.1.1). Catalysed by aspartate--ammonia ligase: asnA (SPT_1950).
* L-Glutamate => L-Glutamine. ATP + L-Glutamate + Ammonia <=> ADP + Orthophosphate + L-Glutamine (R00253, EC 6.3.1.2). Catalysed by glutamine synthetase: glnA (SPT_0539).
* Glycine <=> L-Serine. 5,10-Methylenetetrahydrofolate + Glycine + H2O <=> Tetrahydrofolate + L-Serine (R00945, EC 2.1.2.1). Catalysed by glycine hydroxymethyltransferase: glyA (SPT_1076).
* L-Serine => Pyruvate. L-Serine <=> Pyruvate + Ammonia (R00220, EC 4.3.1.17, 4.3.1.19). Catalysed by L-serine dehydratase: sdaAA (SPT_0139), sdaAB (SPT_0140); threonine dehydratase: ilvA.
* 2-Oxoglutarate <=> L-Glutamate. L-Alanine + 2-Oxoglutarate <=> Pyruvate + L-Glutamate (R00258, EC 2.6.1.2). Catalysed by alanine-synthesizing transaminase: SPT_1974.
* (S)-1-Pyrroline-5-carboxylate => L-Proline. L-Proline + NAD+ <=> (S)-1-Pyrroline-5-carboxylate + NADH + H+ (R01248, EC 1.5.1.2). Catalysed by pyrroline-5-carboxylate reductase: proC.
* O-Phospho-L-serine => L-Cysteine. O-Phospho-L-serine + Hydrogen sulfide <=> L-Cysteine + Orthophosphate (R07274, EC 2.5.1.47). Catalysed by cysteine synthase: cysK.
* L-Leucine <=> 4-Methyl-2-oxopentanoate. L-Leucine + 2-Oxoglutarate <=> 4-Methyl-2-oxopentanoate + L-Glutamate (R01090, EC 2.6.1.42). Catalysed by branched-chain amino acid aminotransferase: ilvE.

Modules complete in this genome:
* Valine/isoleucine biosynthesis, pyruvate => valine / 2-oxobutanoate => isoleucine (M00019)
* Cysteine biosynthesis, serine => cysteine (M00021)
* Tryptophan biosynthesis, chorismate => tryptophan (M00023)
* Glycolysis, core module involving three-carbon compounds (M00002)
* PRPP biosynthesis, ribose-5P => PRPP (M00005)
* Proline biosynthesis, glutamate => proline (M00015)
* Isoleucine biosynthesis, threonine => 2-oxobutanoate => isoleucine (M00570)
